Pyruvate Metabolism in an organism or community that the file does not name
Subsystem of iJL197 (jclachance/iJL208), a genome-scale metabolic model of an organism or community that the file does not name. It holds 3 reactions and 3 genes.

reaction | equation | compartment | EC | gene rule | PMID
acetate kinase | Acetate + ATP <-> Acetyl phosphate + ADP | cytosol | 2.7.2.1, 2.7.2.15 | ackA [Mfl044] | -
phosphotransacetylase | Acetyl-CoA + Phosphate <-> Acetyl phosphate + CoA | cytosol | 2.3.1.8 | Mfl043 | -
L-lactate dehydrogenase | L-Lactate + NAD+ <-> H+ + NADH + Pyruvate | cytosol | 1.1.1.27 | ldh [Mfl596] | -

Genes: ackA, ldh, Mfl043